A KEGG organism pathway
Organism: Corynebacterium diphtheriae HC04 (Prokaryotes > Bacteria > Actinomycetota > Corynebacterium)
Derived from the reference map by orthology, which does not show that the pathway is active here.

Reaction sequence 1:
1) L-Serine => O-Acetyl-L-serine. L-Serine + Acetyl-CoA <=> O-Acetyl-L-serine + CoA (R00586, EC 2.3.1.30). Catalysed by serine O-acetyltransferase: cysE (CDHC04_1779).
2) O-Acetyl-L-serine + Hydrogen sulfide => L-Cysteine. O-Acetyl-L-serine + Hydrogen sulfide <=> L-Cysteine + Acetate (R00897, EC 2.5.1.47). Catalysed by cysteine synthase: cysK (CDHC04_1778).

Further reactions:
* 3'-Phosphoadenylyl sulfate => Adenylyl sulfate. 3'-Phosphoadenylyl sulfate + H2O <=> Adenylyl sulfate + Orthophosphate (R00508, EC 3.1.3.7). Catalysed by 3'(2'), 5'-bisphosphate nucleotidase: cysQ (CDHC04_0747); bifunctional oligoribonuclease and PAP phosphatase NrnA: CDHC04_1396.
* Thiosulfate => Sulfite. Thiosulfate + Cyanide ion <=> Sulfite + Thiocyanate (R01931, EC 2.8.1.1). Catalysed by thiosulfate/3-mercaptopyruvate sulfurtransferase: sseA (CDHC04_0557), sseC (CDHC04_1182), sseB (CDHC04_2024).
* L-Homoserine => O-Succinyl-L-homoserine. Succinyl-CoA + L-Homoserine <=> CoA + O-Succinyl-L-homoserine (R01777, EC 2.3.1.46). Catalysed by homoserine O-acetyltransferase/O-succinyltransferase: metX (CDHC04_0530).
* Alkanesulfonate => Sulfite. Alkanesulfonate + Reduced FMN + Oxygen <=> Aldehyde + FMN + Sulfite + H2O (R07210, EC 1.14.14.5). Catalysed by FMN reductase: CDHC04_1358.
* Methanesulfonic acid => Sulfite. Methanesulfonic acid + Reduced FMN + Oxygen <=> FMN + Sulfite + H2O + Formaldehyde (R10206, EC 1.14.14.34, 1.14.14.5). Catalysed by FMN reductase: CDHC04_1358.

Compounds on the reference map, across all species:
Acetate; Succinate; 3'-Phosphoadenylyl sulfate; Adenosine 3',5'-bisphosphate; Sulfate; L-Serine; L-Methionine; Acetaldehyde; Sulfur; Sulfite; L-Cysteine; L-Homocysteine; Adenylyl sulfate; Taurine; L-Homoserine; Hydrogen sulfide; Thiosulfate; Methanethiol; Acrylic acid; Dimethyl sulfide; Propenoyl-CoA; O-Acetyl-L-serine; 3-Hydroxypropanoate; O-Succinyl-L-homoserine; 4-Methylthio-2-oxobutanoic acid; Trithionate; Tetrathionate; S-Methyl-L-methionine; 2-(Methylthio)ethanesulfonate; S,S-Dimethyl-beta-propiothetin; 3-(Methylthio)propanoate; Dimethyl sulfone; Dimethyl sulfoxide; Methanesulfonic acid; Alkanesulfonate; S-Sulfanylglutathione; Polysulfide; 3-(Methylthio)propanoyl-CoA; 3-(Methylthio)acryloyl-CoA; (2R)-2-Hydroxy-4-(methylsulfanyl)butanoate; (2R)-4-(Dimethylsulfaniumyl)-2-hydroxybutanoate; Protein-trisulfide; 3-Aminopropyl(dimethyl)sulfanium; 3-Dimethylsulfoniopropionaldehyde

Name of this pathway: Sulfur metabolism - Corynebacterium diphtheriae HC04
KEGG pathway cda00920
Class: Metabolism > Energy metabolism

Sulfur is an essential element for life and the metabolism of organic sulfur compounds plays an important role in the global sulfur cycle. Sulfur occurs in various oxidation states ranging from +6 in sulfate to -2 in sulfide (H2S). Sulfate reduction can occur in both an energy consuming assimilatory pathway and an energy producing dissimilatory pathway. The assimilatory pathway, which is found in a wide range of organisms, produces reduced sulfur compounds for the biosynthesis of S-containing amino acids and does not lead to direct excretion of sulfide. In the dissimilatory pathway, which is restricted to obligatory anaerobic bacterial and archaeal lineages, sulfate (or sulfur) is the terminal electron acceptor of the respiratory chain producing large quantities of inorganic sulfide. Both pathways start from the activation of sulfate by reaction with ATP to form adenylyl sulfate (APS). In the assimilatory pathway APS is converted to 3'-phosphoadenylyl sulfate (PAPS) and then reduced to sulfite, and sulfite is further reduced to sulfide by the assimilatory sulfite reductase. In the dissimilatory pathway APS is directly reduced to sulfite, and sulfite is further reduced to sulfide by the dissimilatory sulfite reductase. The capacity for oxidation of sulfur is quite widespread among bacteria and archaea, comprising phototrophs and chemolithoautotrophs. The SOX (sulfur-oxidation) system is a well-known sulfur oxidation pathway and is found in both photosynthetic and non-photosynthetic sulfur-oxidizing bacteria. Green sulfur bacteria and purple sulfur bacteria carry out anoxygenic photosynthesis with reduced sulfur compounds such as sulfide and elemental sulfur, as well as thiosulfate (in some species with the SOX system), as the electron donor for photoautotrophic growth. In some chemolithoautotrophic sulfur oxidizers (such as Thiobacillus denitrificans), it has been suggested that dissimilatory sulfur reduction enzymes operate in the reverse direction, forming a sulfur oxidation pathway from sulfite to APS and then to sulfate.

Modules complete in this genome:
* Cysteine biosynthesis, serine => cysteine (M00021)

Related pathways:
* Glycine, serine and threonine metabolism; Cysteine and methionine metabolism; Propanoate metabolism; Methane metabolism; Other carbon fixation pathways
